Biosynthesis of unsaturated fatty acids in Desulfitobacterium dichloroeliminans (strain LMG P-21439 / DCA1)
Subsystem of Path2Models BMID000000142243, a genome-scale metabolic model of Desulfitobacterium dichloroeliminans (strain LMG P-21439 / DCA1). It holds 5 reactions and 8 genes.
The model assigns no subsystems; reactions are grouped by the KEGG pathway of their KEGG reaction, so a group may be only a fragment of its pathway. Arrows are two-way because the pipeline did not curate directions.

1. R07764, EC 4.2.1.134
   H2O + (2E)-Octadecenoyl-[acp] ⇌ 3-Hydroxyoctadecanoyl-[acp]  (intracellular)
   Genes: Desdi_3416

2. R07763, EC 1.1.1.100
   H(+) + 3-Oxostearoyl-[acp] + NADPH ⇌ 3-Hydroxyoctadecanoyl-[acp] + NADP(+)  (intracellular)
   Genes: Desdi_2306 or Desdi_2678 or Desdi_2707 or Desdi_3193 or Desdi_3194

3. R07759, EC 1.1.1.-, 1.1.1.211, 1.1.1.330
   H(+) + 3-oxooctadecanoyl-CoA(4-) + NADPH ⇌ 3-hydroxyoctadecanoyl-CoA(4-) + NADP(+)  (intracellular)
   Genes: Desdi_2306 or Desdi_2678 or Desdi_2707 or Desdi_3193 or Desdi_3194

4. R07762, EC 2.3.1.179, 2.3.1.199, 2.3.1.41
   CO(2) + 3-Oxostearoyl-[acp] + holo-[acyl-carrier protein] ⇌ carboxyacetyl-[acyl-carrier protein] + palmitoyl-[acyl-carrier protein]  (intracellular)
   Genes: Desdi_2675

5. R07765, EC 1.3.1.93
   H(+) + NADH(2-) + (2E)-Octadecenoyl-[acp] ⇌ Octadecanoyl-[acyl-carrier protein] + NAD(+)  (intracellular)
   Genes: Desdi_2680